Murein Biosynthesis in an organism or community that the file does not name
Subsystem of L_plantarum (behzadk/ParaGEM), a genome-scale metabolic model of an organism or community that the file does not name. It holds 5 reactions and 4 genes.
The model file names no subsystems; reactions are grouped by the subsystem or pathway that their identifiers have in BiGG, VMH, KEGG or MetaCyc, so a group may be only a fragment of its pathway.

1. Murein D,D-carboxypeptidase (murein5p3p) (periplasm) (MDDCP5pp), EC 3.4.16.4
   H2O + Two linked disacharide pentapeptide and tripeptide murein units (uncrosslinked, middle of chain) => D-Alanine + Two linked disacharide tetrapeptide and tripeptide murein units (uncrosslinked, middle of chain)  (periplasm)
   Genes: CCC78653_1

2. Murein polymerizing transglycosylase (MPTG)
   2 Undecaprenyl-diphospho-N-acetylmuramoyl-(N-acetylglucosamine)-L-ala-D-glu-meso-2,6-diaminopimeloyl-D-ala-D-ala [cytosol] => 2 H+ [cytosol] + 2 Undecaprenyl diphosphate [cytosol] + Two linked disacharide pentapeptide murein units (uncrosslinked, middle of chain) [periplasm]
   Genes: CCC79044_1 or CCC79418_1

3. Murein crosslinking transpeptidase 1A:(A2pm->D-ala) (periplasm) (MCTP1App)
   Two linked disacharide pentapeptide murein units (uncrosslinked, middle of chain) => D-Alanine + Two disacharide linked murein units, pentapeptide crosslinked tetrapeptide (A2pm->D-ala) (middle of chain)  (periplasm)
   Genes: CCC78886_1 or CCC79044_1 or CCC79418_1

4. Murein D,D-carboxypeptidase (murein5px4p) (periplasm) (MDDCP1pp), EC 3.4.16.4
   H2O + Two disacharide linked murein units, pentapeptide crosslinked tetrapeptide (A2pm->D-ala) (middle of chain) => D-Alanine + Two disacharide linked murein units, tetrapeptide corsslinked tetrapeptide (A2pm->D-ala) (middle of chain)  (periplasm)
   Genes: CCC78653_1

5. Murein crosslinking transpeptidase 1B:(A2pm->A2pm) (periplasm) (MCTP1Bpp)
   Two linked disacharide pentapeptide murein units (uncrosslinked, middle of chain) => D-Alanyl-D-alanine + Two disacharide linked murein units, pentapeptide corsslinked tripeptide (A2pm->A2pm) (middle of chain)  (periplasm)
   Genes: CCC79044_1

Genes: CCC78886_1, CCC79044_1, CCC79418_1, CCC78653_1